Acyl-CoA hydrolysis in an organism or community that the file does not name
Subsystem of HepG2 (SysBioChalmers/EnzymeConstrained_humanModels), a genome-scale metabolic model of an organism or community that the file does not name. It holds 64 reactions and 9 genes.

- H2O + propanoyl-CoA => CoA + propanoate in the cytosol. HMR_0154 (EC 3.1.2.2), encoded by ACOT7 or ACOT2 or ACOT9 or BAAT or ACOT4 or ACOT1 or ACOT6 or ENSG00000205794.
- H2O + lauroyl-CoA => CoA + lauric acid in the cytosol. HMR_0189 (EC 3.1.2.2), encoded by ACOT7 or ACOT2 or BAAT or ACOT4 or ACOT1 or ACOT6 or ENSG00000205794.
- H2O + tridecanoyl-CoA => CoA + tridecylic acid in the cytosol. Palmitoyl Coenzyme A Hydrolase (EC 3.1.2.2), encoded by ACOT7 or ACOT2 or BAAT or ACOT4 or ACOT1 or ACOT6 or ENSG00000205794.
- H2O + myristoyl-CoA => CoA + myristic acid in the cytosol. HMR_0197 (EC 3.1.2.2), encoded by ACOT7 or ACOT2 or BAAT or ACOT4 or ACOT1 or ACOT6 or ENSG00000205794.
- (9E)-tetradecenoyl-CoA + H2O => (9E)-tetradecenoic acid + CoA in the cytosol. Palmitoyl Coenzyme A Hydrolase (EC 3.1.2.2), encoded by ACOT7 or ACOT2 or BAAT or ACOT4 or ACOT1 or ACOT6 or ENSG00000205794.
- (7Z)-tetradecenoyl-CoA + H2O => (7Z)-tetradecenoic acid + CoA in the cytosol. Palmitoyl Coenzyme A Hydrolase (EC 3.1.2.2), encoded by ACOT7 or ACOT2 or BAAT or ACOT4 or ACOT1 or ACOT6 or ENSG00000205794.
- 5-tetradecenoyl-CoA + H2O => CoA + physeteric acid in the cytosol. Palmitoyl Coenzyme A Hydrolase (EC 3.1.2.2), encoded by ACOT7 or ACOT2 or BAAT or ACOT4 or ACOT1 or ACOT6 or ENSG00000205794.
- H2O + pentadecanoyl-CoA => CoA + pentadecylic acid in the cytosol. Palmitoyl Coenzyme A Hydrolase (EC 3.1.2.2), encoded by ACOT7 or ACOT2 or BAAT or ACOT4 or ACOT1 or ACOT6 or ENSG00000205794.
- H2O + palmitoyl-CoA => CoA + palmitate in the cytosol. HMR_0223 (EC 3.1.2.2), encoded by ACOT7 or ACOT2 or BAAT or ACOT4 or ACOT1 or ACOT6 or ENSG00000205794.
- H2O + palmitoleoyl-CoA => CoA + palmitolate in the cytosol. HMR_0230 (EC 3.1.2.2), encoded by ACOT7 or ACOT2 or BAAT or ACOT4 or ACOT1 or ACOT6 or ENSG00000205794.
- 7-hexadecenoyl-CoA + H2O => 7-palmitoleic acid + CoA in the cytosol. Palmitoyl Coenzyme A Hydrolase (EC 3.1.2.2), encoded by ACOT7 or ACOT2 or BAAT or ACOT4 or ACOT1 or ACOT6 or ENSG00000205794.
- H2O + heptadecanoyl-CoA => CoA + margaric acid in the cytosol. Palmitoyl Coenzyme A Hydrolase (EC 3.1.2.2), encoded by ACOT7 or ACOT2 or BAAT or ACOT4 or ACOT1 or ACOT6 or ENSG00000205794.
- (10Z)-heptadecenoyl-CoA + H2O => (10Z)-heptadecenoic acid + CoA in the cytosol. Palmitoyl Coenzyme A Hydrolase (EC 3.1.2.2), encoded by ACOT7 or ACOT2 or BAAT or ACOT4 or ACOT1 or ACOT6 or ENSG00000205794.
- 9-heptadecenoyl-CoA + H2O => 9-heptadecylenic acid + CoA in the cytosol. Palmitoyl Coenzyme A Hydrolase (EC 3.1.2.2), encoded by ACOT7 or ACOT2 or BAAT or ACOT4 or ACOT1 or ACOT6 or ENSG00000205794.
- H2O + stearoyl-CoA => CoA + stearate in the cytosol. HMR_0250 (EC 3.1.2.2), encoded by ACOT7 or ACOT2 or BAAT or ACOT4 or ACOT1 or ACOT6 or ENSG00000205794.
- (13Z)-octadecenoyl-CoA + H2O => (13Z)-octadecenoic acid + CoA in the cytosol. Palmitoyl Coenzyme A Hydrolase (EC 3.1.2.2), encoded by ACOT7 or ACOT2 or BAAT or ACOT4 or ACOT1 or ACOT6 or ENSG00000205794.
- cis-vaccenoyl-CoA + H2O => cis-vaccenic acid + CoA in the cytosol. Palmitoyl Coenzyme A Hydrolase (EC 3.1.2.2), encoded by ACOT7 or ACOT2 or BAAT or ACOT4 or ACOT1 or ACOT6 or ENSG00000205794.
- H2O + oleoyl-CoA => CoA + oleate in the cytosol. HMR_0264 (EC 3.1.2.2), encoded by ACOT7 or ACOT2 or BAAT or ACOT4 or ACOT1 or ACOT6 or ENSG00000205794.
- (9E)-octadecenoyl-CoA + H2O => CoA + elaidate in the cytosol. Palmitoyl Coenzyme A Hydrolase (EC 3.1.2.2), encoded by ACOT7 or ACOT2 or BAAT or ACOT4 or ACOT1 or ACOT6 or ENSG00000205794.
- (7Z)-octadecenoyl-CoA + H2O => (7Z)-octadecenoic acid + CoA in the cytosol. Palmitoyl Coenzyme A Hydrolase (EC 3.1.2.2), encoded by ACOT7 or ACOT2 or BAAT or ACOT4 or ACOT1 or ACOT6 or ENSG00000205794.
- (6Z,9Z)-octadecadienoyl-CoA + H2O => (6Z,9Z)-octadecadienoic acid + CoA in the cytosol. Palmitoyl Coenzyme A Hydrolase (EC 3.1.2.2), encoded by ACOT7 or ACOT2 or BAAT or ACOT4 or ACOT1 or ACOT6 or ENSG00000205794.
- H2O + nonadecanoyl-CoA => CoA + nonadecylic acid in the cytosol. Palmitoyl Coenzyme A Hydrolase (EC 3.1.2.2), encoded by ACOT7 or ACOT2 or BAAT or ACOT4 or ACOT1 or ACOT6 or ENSG00000205794.
- eicosanoyl-CoA + H2O => CoA + eicosanoate in the cytosol. HMR_0284 (EC 3.1.2.2), encoded by ACOT7 or ACOT2 or BAAT or ACOT4 or ACOT1 or ACOT6 or ENSG00000205794.
- (13Z)-eicosenoyl-CoA + H2O => (13Z)-eicosenoic acid + CoA in the cytosol. Palmitoyl Coenzyme A Hydrolase (EC 3.1.2.2), encoded by ACOT7 or ACOT2 or BAAT or ACOT4 or ACOT1 or ACOT6 or ENSG00000205794.
- (11Z)-eicosenoyl-CoA + H2O => cis-gondoic acid + CoA in the cytosol. HMR_0294 (EC 3.1.2.2), encoded by ACOT7 or ACOT2 or BAAT or ACOT4 or ACOT1 or ACOT6 or ENSG00000205794.
- 9-eicosenoyl-CoA + H2O => 9-eicosenoic acid + CoA in the cytosol. Palmitoyl Coenzyme A Hydrolase (EC 3.1.2.2), encoded by ACOT7 or ACOT2 or BAAT or ACOT4 or ACOT1 or ACOT6 or ENSG00000205794.
- (8Z,11Z)-eicosadienoyl-CoA + H2O => 8,11-eicosadienoic acid + CoA in the cytosol. Palmitoyl Coenzyme A Hydrolase (EC 3.1.2.2), encoded by ACOT7 or ACOT2 or BAAT or ACOT4 or ACOT1 or ACOT6 or ENSG00000205794.
- (5Z,8Z,11Z)-eicosatrienoyl-CoA + H2O => CoA + mead acid in the cytosol. Palmitoyl Coenzyme A Hydrolase (EC 3.1.2.2), encoded by ACOT7 or ACOT2 or BAAT or ACOT4 or ACOT1 or ACOT6 or ENSG00000205794.
- H2O + heneicosanoyl-CoA => CoA + henicosanoic acid in the cytosol. Palmitoyl Coenzyme A Hydrolase (EC 3.1.2.2), encoded by ACOT7 or ACOT2 or BAAT or ACOT4 or ACOT1 or ACOT6 or ENSG00000205794.
- docosanoyl-CoA + H2O => behenic acid + CoA in the cytosol. HMR_0314 (EC 3.1.2.2), encoded by ACOT7 or ACOT2 or BAAT or ACOT4 or ACOT1 or ACOT6 or ENSG00000205794.
- (13Z)-docosenoyl-CoA + H2O => cis-erucic acid + CoA in the cytosol. HMR_0320 (EC 3.1.2.2), encoded by ACOT7 or ACOT2 or BAAT or ACOT4 or ACOT1 or ACOT6 or ENSG00000205794.
- (11Z)-docosenoyl-CoA + H2O => cis-cetoleic acid + CoA in the cytosol. Palmitoyl Coenzyme A Hydrolase (EC 3.1.2.2), encoded by ACOT7 or ACOT2 or BAAT or ACOT4 or ACOT1 or ACOT6 or ENSG00000205794.
- H2O + tricosanoyl-CoA => CoA + tricosanoic acid in the cytosol. Palmitoyl Coenzyme A Hydrolase (EC 3.1.2.2), encoded by ACOT7 or ACOT2 or BAAT or ACOT4 or ACOT1 or ACOT6 or ENSG00000205794.
- H2O + tetracosanoyl-CoA => CoA + lignocerate in the cytosol. HMR_0332 (EC 3.1.2.2), encoded by ACOT7 or ACOT2 or BAAT or ACOT4 or ACOT1 or ACOT6 or ENSG00000205794.
- (15Z)-tetracosenoyl-CoA + H2O => CoA + nervonic acid in the cytosol. HMR_0338 (EC 3.1.2.2), encoded by ACOT7 or ACOT2 or BAAT or ACOT4 or ACOT1 or ACOT6 or ENSG00000205794.
- H2O + hexacosanoyl-CoA => cerotic acid + CoA in the cytosol. HMR_0342 (EC 3.1.2.2), encoded by ACOT7 or ACOT2 or BAAT or ACOT4 or ACOT1 or ACOT6 or ENSG00000205794.
- H2O + hexacosenoyl-CoA => CoA + ximenic acid in the cytosol. Palmitoyl Coenzyme A Hydrolase (EC 3.1.2.2), encoded by ACOT7 or ACOT2 or BAAT or ACOT4 or ACOT1 or ACOT6 or ENSG00000205794.
- H2O + linolenoyl-CoA => CoA + linolenate in the cytosol. HMR_0350 (EC 3.1.2.2), encoded by ACOT7 or ACOT2 or BAAT or ACOT4 or ACOT1 or ACOT6 or ENSG00000205794.
- (6Z,9Z,12Z,15Z)-octadecatetraenoyl-CoA + H2O => CoA + stearidonic acid in the cytosol. Palmitoyl Coenzyme A Hydrolase (EC 3.1.2.2), encoded by ACOT7 or ACOT2 or BAAT or ACOT4 or ACOT1 or ACOT6 or ENSG00000205794.
- (8Z,11Z,14Z,17Z)-eicosatetraenoyl-CoA + H2O => CoA + omega-3-arachidonic acid in the cytosol. Palmitoyl Coenzyme A Hydrolase (EC 3.1.2.2), encoded by ACOT7 or ACOT2 or BAAT or ACOT4 or ACOT1 or ACOT6 or ENSG00000205794.
- (5Z,8Z,11Z,14Z,17Z)-eicosapentaenoyl-CoA + H2O => CoA + EPA in the cytosol. Palmitoyl Coenzyme A Hydrolase (EC 3.1.2.2), encoded by ACOT7 or ACOT2 or BAAT or ACOT4 or ACOT1 or ACOT6 or ENSG00000205794.
- (7Z,10Z,13Z,16Z,19Z)-docosapentaenoyl-CoA + H2O => CoA + DPA in the cytosol. Palmitoyl Coenzyme A Hydrolase (EC 3.1.2.2), encoded by ACOT7 or ACOT2 or BAAT or ACOT4 or ACOT1 or ACOT6 or ENSG00000205794.
- (9Z,12Z,15Z,18Z,21Z)-tetracosapentaenoyl-CoA + H2O => (9Z,12Z,15Z,18Z,21Z)-TPA + CoA in the cytosol. Palmitoyl Coenzyme A Hydrolase (EC 3.1.2.2), encoded by ACOT7 or ACOT2 or BAAT or ACOT4 or ACOT1 or ACOT6 or ENSG00000205794.
- (6Z,9Z,12Z,15Z,18Z,21Z)-tetracosahexaenoyl-CoA + H2O => (6Z,9Z,12Z,15Z,18Z,21Z)-THA + CoA in the cytosol. Palmitoyl Coenzyme A Hydrolase (EC 3.1.2.2), encoded by ACOT7 or ACOT2 or BAAT or ACOT4 or ACOT1 or ACOT6 or ENSG00000205794.
- (4Z,7Z,10Z,13Z,16Z,19Z)-docosahexaenoyl-CoA + H2O => CoA + DHA in the cytosol. Palmitoyl Coenzyme A Hydrolase (EC 3.1.2.2), encoded by ACOT7 or ACOT2 or BAAT or ACOT4 or ACOT1 or ACOT6 or ENSG00000205794.
- (11Z,14Z,17Z)-eicosatrienoyl-CoA + H2O => (11Z,14Z,17Z)-eicosatrienoic acid + CoA in the cytosol. Palmitoyl Coenzyme A Hydrolase (EC 3.1.2.2), encoded by ACOT7 or ACOT2 or BAAT or ACOT4 or ACOT1 or ACOT6 or ENSG00000205794.
- 13,16,19-docosatrienoyl-CoA + H2O => 13,16,19-docosatrienoic acid + CoA in the cytosol. Palmitoyl Coenzyme A Hydrolase (EC 3.1.2.2), encoded by ACOT7 or ACOT2 or BAAT or ACOT4 or ACOT1 or ACOT6 or ENSG00000205794.
- 10,13,16,19-docosatetraenoyl-CoA + H2O => 10,13,16,19-docosatetraenoic acid + CoA in the cytosol. Palmitoyl Coenzyme A Hydrolase (EC 3.1.2.2), encoded by ACOT7 or ACOT2 or BAAT or ACOT4 or ACOT1 or ACOT6 or ENSG00000205794.
- 12,15,18,21-tetracosatetraenoyl-CoA + H2O => 12,15,18,21-tetracosatetraenoic acid + CoA in the cytosol. Palmitoyl Coenzyme A Hydrolase (EC 3.1.2.2), encoded by ACOT7 or ACOT2 or BAAT or ACOT4 or ACOT1 or ACOT6 or ENSG00000205794.
- H2O + linoleoyl-CoA => CoA + linoleate in the cytosol. HMR_0398 (EC 3.1.2.2), encoded by ACOT7 or ACOT2 or BAAT or ACOT4 or ACOT1 or ACOT6 or ENSG00000205794.
- gamma-linolenoyl-CoA + H2O => CoA + gamma-linolenate in the cytosol. HMR_0402 (EC 3.1.2.2), encoded by ACOT7 or ACOT2 or BAAT or ACOT4 or ACOT1 or ACOT6 or ENSG00000205794.
- dihomo-gamma-linolenoyl-CoA + H2O => CoA + dihomo-gamma-linolenate in the cytosol. Palmitoyl Coenzyme A Hydrolase (EC 3.1.2.2), encoded by ACOT7 or ACOT2 or BAAT or ACOT4 or ACOT1 or ACOT6 or ENSG00000205794.
- arachidonyl-CoA + H2O => arachidonate + CoA in the cytosol. Palmitoyl Coenzyme A Hydrolase (EC 3.1.2.2), encoded by ACOT7 or ACOT2 or BAAT or ACOT4 or ACOT1 or ACOT6 or ENSG00000205794.
- (7Z,10Z,13Z,16Z)-docosatetraenoyl-CoA + H2O => adrenic acid + CoA in the cytosol. Palmitoyl Coenzyme A Hydrolase (EC 3.1.2.2), encoded by ACOT7 or ACOT2 or BAAT or ACOT4 or ACOT1 or ACOT6 or ENSG00000205794.
- (9Z,12Z,15Z,18Z)-tetracosatetraenoyl-CoA + H2O => (9Z,12Z,15Z,18Z)-TTA + CoA in the cytosol. Palmitoyl Coenzyme A Hydrolase (EC 3.1.2.2), encoded by ACOT7 or ACOT2 or BAAT or ACOT4 or ACOT1 or ACOT6 or ENSG00000205794.
- (6Z,9Z,12Z,15Z,18Z)-tetracosapentaenoyl-CoA + H2O => (6Z,9Z,12Z,15Z,18Z)-TPA + CoA in the cytosol. Palmitoyl Coenzyme A Hydrolase (EC 3.1.2.2), encoded by ACOT7 or ACOT2 or BAAT or ACOT4 or ACOT1 or ACOT6 or ENSG00000205794.
- (4Z,7Z,10Z,13Z,16Z)-docosapentaenoyl-CoA + H2O => (4Z,7Z,10Z,13Z,16Z)-DPA + CoA in the cytosol. Palmitoyl Coenzyme A Hydrolase (EC 3.1.2.2), encoded by ACOT7 or ACOT2 or BAAT or ACOT4 or ACOT1 or ACOT6 or ENSG00000205794.
- (11Z,14Z)-eicosadienoyl-CoA + H2O => (11Z,14Z)-eicosadienoic acid + CoA in the cytosol. Palmitoyl Coenzyme A Hydrolase (EC 3.1.2.2), encoded by ACOT7 or ACOT2 or BAAT or ACOT4 or ACOT1 or ACOT6 or ENSG00000205794.
- (13Z,16Z)-docosadienoyl-CoA + H2O => (13Z,16Z)-docosadienoic acid + CoA in the cytosol. Palmitoyl Coenzyme A Hydrolase (EC 3.1.2.2), encoded by ACOT7 or ACOT2 or BAAT or ACOT4 or ACOT1 or ACOT6 or ENSG00000205794.
- 10,13,16-docosatrienoyl-CoA + H2O => 10,13,16-docosatriynoic acid + CoA in the cytosol. Palmitoyl Coenzyme A Hydrolase (EC 3.1.2.2), encoded by ACOT7 or ACOT2 or BAAT or ACOT4 or ACOT1 or ACOT6 or ENSG00000205794.
- H2O + propanoyl-CoA => CoA + propanoate in the peroxisome. HMR_3009 (EC 3.1.2.2), encoded by ACOT7 or ACOT2 or BAAT or ACOT4 or ACOT1 or ACOT6 or ENSG00000205794.
- acetyl-CoA + H2O => acetate + CoA in the peroxisome. Choloyl Coenzyme A Hydrolase (EC 3.1.2.27), encoded by ACOT8.
- formyl-CoA + H2O => CoA + formate in the peroxisome. HMR_3476, no gene assigned.
- formyl-CoA + H2O => CoA + formate in the cytosol. HMR_3477, no gene assigned.

Genes: ACOT7, ACOT2, ACOT9, BAAT, ACOT4, ACOT1, ACOT6, ENSG00000205794, ACOT8